One subsystem of Path2Models BMID000000142206, a genome-scale metabolic model of Bacillus thuringiensis HD-789: 69 reactions and 61 genes.
The model assigns no subsystems; reactions are grouped by the KEGG pathway of their KEGG reaction, so a group may be only a fragment of its pathway. Arrows are two-way because the pipeline did not curate directions.

1. ATP:UMP phosphotransferase, EC 2.7.4.14, 2.7.4.22, 2.7.4.25, 2.7.4.4
   UDP + ADP <-> ATP + UMP(2-)  (intracellular)
   Genes: BTF1_06440 or BTF1_17415 or BTF1_05190

2. UMP:diphosphate phospho-alpha-D-ribosyltransferase, EC 2.4.2.9
   uracil + 5-phosphoribosyl diphosphate <-> diphosphate(3-) + UMP(2-)  (intracellular)
   Genes: BTF1_17750 or BTF1_24955

3. Orotidine-5'-phosphate:diphosphate phospho-alpha-D-ribosyl-transferase, EC 2.4.2.10
   orotate + 5-phosphoribosyl diphosphate <-> diphosphate(3-) + orotidine 5'-phosphate(3-)  (intracellular)
   Genes: BTF1_17705

4. orotidine-5'-phosphate carboxy-lyase (UMP-forming), EC 4.1.1.23
   H(+) + orotidine 5'-phosphate(3-) <-> CO(2) + UMP(2-)  (intracellular)
   Genes: BTF1_17710

5. ATP:uridine 5'-phosphotransferase, EC 2.7.1.48
   H(+) + ADP + UMP(2-) <-> uridine + ATP  (intracellular)
   Genes: BTF1_12485 or BTF1_12715 or BTF1_20510

6. UTP:uridine 5'-phosphotransferase, EC 2.7.1.48
   2 H(+) + UDP + UMP(2-) <-> UTP (3-) + uridine  (intracellular)
   Genes: BTF1_12485 or BTF1_12715 or BTF1_20510

7. GTP:uridine 5'-phosphotransferase, EC 2.7.1.48
   H(+) + uridine + GTP <-> H(+) + GDP(2-) + UMP(2-)  (intracellular)
   Genes: BTF1_12485 or BTF1_12715 or BTF1_20510

8. GTP:cytidine 5'-phosphotransferase, EC 2.7.1.-, 2.7.1.48
   H(+) + cytidine + GTP <-> H(+) + GDP(2-) + CMP  (intracellular)
   Genes: BTF1_12485 or BTF1_12715 or BTF1_20510

9. ITP:uridine 5'-phosphotransferase, EC 2.7.1.48
   2 H(+) + UMP(2-) + IDP <-> uridine + ITP(3-)  (intracellular)
   Genes: BTF1_12485 or BTF1_12715 or BTF1_20510

10. ITP:cytidine 5'-phosphotransferase, EC 2.7.1.48
   2 H(+) + CMP + IDP <-> cytidine + ITP(3-)  (intracellular)
   Genes: BTF1_12485 or BTF1_12715 or BTF1_20510

11. ATP:cytidine 5'-phosphotransferase, EC 2.7.1.-, 2.7.1.48, 2.7.1.76
   H(+) + CMP + ADP <-> ATP + cytidine  (intracellular)
   Genes: BTF1_12485 or BTF1_12715 or BTF1_20510

12. UTP:cytidine 5'-phosphotransferase, EC 2.7.1.48
   2 H(+) + UDP + CMP <-> UTP (3-) + cytidine  (intracellular)
   Genes: BTF1_12485 or BTF1_12715 or BTF1_20510

13. dATP:cytidine 5'-phosphotransferase, EC 2.7.1.48
   H(+) + CMP + dADP <-> dATP + cytidine  (intracellular)
   Genes: BTF1_12485 or BTF1_12715 or BTF1_20510

14. dGTP:cytidine 5'-phosphotransferase, EC 2.7.1.48
   2 H(+) + CMP + dGDP <-> cytidine + dGTP(3-)  (intracellular)
   Genes: BTF1_12485 or BTF1_12715 or BTF1_20510

15. dTTP:cytidine 5'-phosphotransferase, EC 2.7.1.48
   2 H(+) + dTDP + CMP <-> cytidine + dTTP(3-)  (intracellular)
   Genes: BTF1_12485 or BTF1_12715 or BTF1_20510

16. dCTP:cytidine 5'-phosphotransferase, EC 2.7.1.48
   2 H(+) + CMP + dCDP <-> cytidine + dCTP(3-)  (intracellular)
   Genes: BTF1_12485 or BTF1_12715 or BTF1_20510

17. dUTP:cytidine 5'-phosphotransferase, EC 2.7.1.48
   2 H(+) + CMP + dUDP <-> cytidine + dUTP(3-)  (intracellular)
   Genes: BTF1_12485 or BTF1_12715 or BTF1_20510

18. Cytidine-5'-monophosphate phosphohydrolase, EC 3.1.3.1, 3.1.3.2, 3.1.3.5
   H2O + CMP <-> cytidine + phosphate  (intracellular)
   Genes: BTF1_13155 or BTF1_18825

19. Cytidine aminohydrolase, EC 3.5.4.5
   H(+) + H2O + cytidine <-> NH4(+) + uridine  (intracellular)
   Genes: BTF1_06850 or BTF1_20115

20. UTP:ammonia ligase (ADP-forming), EC 6.3.4.2
   2 H(+) + CTP(3-) + ADP + phosphate <-> UTP (3-) + NH4(+) + ATP  (intracellular)
   Genes: BTF1_25095

21. dCMP aminohydrolase, EC 3.5.4.12, 3.5.4.14
   H(+) + H2O + dCMP(2-) <-> NH4(+) + dUMP  (intracellular)
   Genes: BTF1_20245

22. dUTP nucleotidohydrolase, EC 3.6.1.19, 3.6.1.23
   H2O + dUTP(3-) <-> H(+) + diphosphate(3-) + dUMP  (intracellular)
   Genes: BTF1_31322 or BTF1_21010

23. ATP:dUMP phosphotransferase, EC 2.7.4.14, 2.7.4.22, 2.7.4.25, 2.7.4.4, 2.7.4.9, 2.7.4.-
   dUDP + ADP <-> dUMP + ATP  (intracellular)
   Genes: BTF1_26175 or BTF1_31327

24. ATP:deoxyuridine 5'-phosphotransferase, EC 2.7.1.21, 2.7.1.76
   H(+) + dUMP + ADP <-> ATP + 2'-deoxyuridine  (intracellular)
   Genes: BTF1_25050 or BTF1_31242

25. Deoxycytidine aminohydrolase, EC 3.5.4.14, 3.5.4.5
   H(+) + H2O + 2'-deoxycytidine <-> NH4(+) + 2'-deoxyuridine  (intracellular)
   Genes: BTF1_06850 or BTF1_20115

26. deoxyuridine:orthophosphate 2-deoxy-D-ribosyltransferase, EC 2.4.2.1, 2.4.2.2, 2.4.2.23, 2.4.2.4
   2'-deoxyuridine + phosphate <-> uracil + 2-deoxy-alpha-D-ribose 1-phosphate(2-)  (intracellular)
   Genes: BTF1_05020 or BTF1_18755

27. 5,10-Methylenetetrahydrofolate:dUMP C-methyltransferase, EC 2.1.1.45
   (6R)-5,10-methylenetetrahydrofolate + dUMP <-> dTMP + dihydrofolate(2-)  (intracellular)
   Genes: BTF1_08465 or BTF1_31292

28. ATP:dTMP phosphotransferase, EC 2.7.4.12, 2.7.4.9
   dTDP + ADP <-> dTMP + ATP  (intracellular)
   Genes: BTF1_26175 or BTF1_31327

29. Thymidylate 5'-phosphohydrolase, EC 3.1.3.35, 3.1.3.5
   H2O + dTMP <-> thymidine + phosphate  (intracellular)
   Genes: BTF1_13155 or BTF1_18825

30. ATP:thymidine 5'-phosphotransferase, EC 2.7.1.21
   H(+) + dTMP + ADP <-> ATP + thymidine  (intracellular)
   Genes: BTF1_25050 or BTF1_31242

31. UTP:RNA uridylyltransferase, EC 2.7.7.48, 2.7.7.52, 2.7.7.6
   diphosphate(3-) + A 3'-phosphopolynucleotide <-> UTP (3-) + A 3'-phosphopolynucleotide  (intracellular)
   Genes: BTF1_17645 or BTF1_25100 or BTF1_26540 or BTF1_26545 or BTF1_26720

32. polyribonucleotide:phosphate uridylyltransferase, EC 2.7.7.8
   UDP + A 3'-phosphopolynucleotide <-> A 3'-phosphopolynucleotide + phosphate  (intracellular)
   Genes: BTF1_17325

33. CTP:RNA cytidylyltransferase (DNA-directed), EC 2.7.7.48, 2.7.7.6
   A 3'-phosphopolynucleotide + CTP(3-) <-> diphosphate(3-) + A 3'-phosphopolynucleotide  (intracellular)
   Genes: BTF1_17645 or BTF1_25100 or BTF1_26540 or BTF1_26545 or BTF1_26720

34. polyribonucleotide:phosphate cytidylyltransferase, EC 2.7.7.8
   CDP + A 3'-phosphopolynucleotide <-> A 3'-phosphopolynucleotide + phosphate  (intracellular)
   Genes: BTF1_17325

35. Deoxycytidine triphosphate:DNA deoxynucleotidyltransferase (DNA-directed), EC 2.7.7.7
   diphosphate(3-) + DNA <-> dCTP(3-) + DNA  (intracellular)
   Genes: BTF1_10945 or BTF1_16100 or BTF1_17380 or BTF1_20230 or BTF1_21475 or BTF1_21565 or BTF1_26060 or BTF1_26140 or BTF1_26180

36. dCTP:uridine 5'-phosphotransferase, EC 2.7.1.48
   2 H(+) + dCDP + UMP(2-) <-> uridine + dCTP(3-)  (intracellular)
   Genes: BTF1_12485 or BTF1_12715 or BTF1_20510

37. 2'-Deoxyuridine 5'-triphosphate:oxydized-thioredoxin 2'-oxidoreductase, EC 1.17.4.2
   thioredoxin + CTP(3-) <-> thioredoxin disulfide + H2O + dCTP(3-)  (intracellular)
   Genes: BTF1_16065

38. ATP:dCDP phosphotransferase, EC 2.7.4.6
   H(+) + ATP + dCDP <-> dCTP(3-) + ADP  (intracellular)
   Genes: BTF1_05280

39. 2'-Deoxyuridine 5'-diphosphate:oxidized-thioredoxin 2'-oxidoreductase, EC 1.17.4.1
   thioredoxin + UDP <-> thioredoxin disulfide + H2O + dUDP  (intracellular)
   Genes: BTF1_04470 or BTF1_04475

40. dUTP:uridine 5'-phosphotransferase, EC 2.7.1.48
   2 H(+) + dUDP + UMP(2-) <-> uridine + dUTP(3-)  (intracellular)
   Genes: BTF1_12485 or BTF1_12715 or BTF1_20510

41. 2'-Deoxyuridine 5'-triphosphate:oxydized-thioredoxin 2'-oxidoreductase, EC 1.17.4.2
   thioredoxin disulfide + H2O + dUTP(3-) <-> UTP (3-) + thioredoxin  (intracellular)
   Genes: BTF1_16065

42. NADPH:oxidized-thioredoxin oxidoreductase, EC 1.6.4.5, 1.8.1.9
   H(+) + thioredoxin disulfide + NADPH <-> thioredoxin + NADP(+)  (intracellular)
   Genes: BTF1_05175 or BTF1_23160 or BTF1_24170 or BTF1_27830

43. 2'-Deoxycytidine diphosphate:oxidized-thioredoxin 2'-oxidoreductase, EC 1.17.4.1
   thioredoxin + CDP <-> thioredoxin disulfide + H2O + dCDP  (intracellular)
   Genes: BTF1_04470 or BTF1_04475

44. ATP:dCMP phosphotransferase, EC 2.7.4.14, 2.7.4.25, 2.7.4.-
   dCDP + ADP <-> dCMP(2-) + ATP  (intracellular)
   Genes: BTF1_05190

45. ATP:deoxycitidine 5'-phosphotransferase, EC 2.7.1.145, 2.7.1.21, 2.7.1.74, 2.7.1.76
   H(+) + dCMP(2-) + ADP <-> ATP + 2'-deoxycytidine  (intracellular)
   Genes: BTF1_26120

46. 2'-Deoxycytidine 5'-monophosphate phosphohydrolase, EC 3.1.3.-, 3.1.3.5
   H2O + dCMP(2-) <-> 2'-deoxycytidine + phosphate  (intracellular)
   Genes: BTF1_13155 or BTF1_18825

47. dCDP nucleotidohydrolase, EC 3.6.1.12, 3.6.1.15, 3.6.1.19, 3.6.1.6, 3.6.1.9
   H2O + dCDP <-> H(+) + dCMP(2-) + phosphate  (intracellular)
   Genes: BTF1_05190

48. ATP:UDP phosphotransferase, EC 2.7.4.6
   H(+) + UDP + ATP <-> UTP (3-) + ADP  (intracellular)
   Genes: BTF1_05280

49. UTP:L-glutamine amido-ligase (ADP-forming), EC 6.3.4.2
   2 H(+) + CTP(3-) + ADP + L-glutamate + phosphate <-> UTP (3-) + H2O + ATP + L-glutamine zwitterion  (intracellular)
   Genes: BTF1_25095

50. hydrogen-carbonate:L-glutamine amido-ligase (ADP-forming, carbamate-phosphorylating), EC 6.3.5.5
   H2O + 2 ATP + L-glutamine zwitterion + bicarbonate <-> 2 H(+) + carbamoyl phosphate(2-) + 2 ADP + L-glutamate + phosphate  (intracellular)
   Genes: BTF1_17725 or BTF1_17730

51. carbamoyl-phosphate:L-aspartate carbamoyltransferase, EC 2.1.3.2
   H(+) + N-carbamoyl-L-aspartate(2-) + phosphate <-> carbamoyl phosphate(2-) + L-aspartate(1-)  (intracellular)
   Genes: BTF1_17740

52. Uridine triphosphate pyrophosphohydrolase, EC 3.1.3.31, 3.1.4.1, 3.6.1.19, 3.6.1.23, 3.6.1.8, 3.6.1.9
   H(+) + diphosphate(3-) + UMP(2-) <-> UTP (3-) + H2O  (intracellular)
   Genes: BTF1_21010

53. ATP:dUDP phosphotransferase, EC 2.7.4.6
   H(+) + ATP + dUDP <-> dUTP(3-) + ADP  (intracellular)
   Genes: BTF1_05280

54. dATP:uridine 5'-phosphotransferase, EC 2.7.1.48
   H(+) + dADP + UMP(2-) <-> dATP + uridine  (intracellular)
   Genes: BTF1_12485 or BTF1_12715 or BTF1_20510

55. dGTP:uridine 5'-phosphotransferase, EC 2.7.1.48
   2 H(+) + dGDP + UMP(2-) <-> uridine + dGTP(3-)  (intracellular)
   Genes: BTF1_12485 or BTF1_12715 or BTF1_20510

56. dTTP:uridine 5'-phosphotransferase, EC 2.7.1.48
   2 H(+) + dTDP + UMP(2-) <-> uridine + dTTP(3-)  (intracellular)
   Genes: BTF1_12485 or BTF1_12715 or BTF1_20510

57. deoxythymidine triphosphate:DNA deoxynucleotidyltransferase (DNA-directed), EC 2.7.7.7
   diphosphate(3-) + DNA <-> dTTP(3-) + DNA  (intracellular)
   Genes: BTF1_10945 or BTF1_16100 or BTF1_17380 or BTF1_20230 or BTF1_21475 or BTF1_21565 or BTF1_26060 or BTF1_26140 or BTF1_26180

58. ATP:dTDP phosphotransferase, EC 2.7.4.6
   H(+) + dTDP + ATP <-> dTTP(3-) + ADP  (intracellular)
   Genes: BTF1_05280

59. Uridine 5'-monophosphate phosphohydrolase, EC 3.1.3.1, 3.1.3.2, 3.1.3.25, 3.1.3.31, 3.1.3.5, 3.1.4.16
   H2O + UMP(2-) <-> uridine + phosphate  (intracellular)
   Genes: BTF1_13155 or BTF1_18825

60. Cytidine:orthophosphate alpha-D-ribosyltransferase, EC 2.4.2.2
   cytidine + phosphate <-> alpha-D-ribose 1-phosphate(2-) + cytosine  (intracellular)
   Genes: BTF1_06845 or BTF1_18750

61. Cytidine ribohydrolase, EC 3.2.2.1, 3.2.2.3, 3.2.2.8
   H2O + cytidine <-> beta-D-ribose + cytosine  (intracellular)
   Genes: BTF1_06845 or BTF1_18750

62. (S)-dihydroorotate:fumarate oxidoreductase, EC 1.3.98.1
   orotate + succinate(2-) <-> (S)-dihydroorotate + fumarate(2-)  (intracellular)
   Genes: BTF1_17715

63. (S)-dihydroorotate amidohydrolase, EC 3.5.2.3
   H2O + (S)-dihydroorotate <-> H(+) + N-carbamoyl-L-aspartate(2-)  (intracellular)
   Genes: BTF1_17735 or BTF1_22865

64. (S)-dihydroorotate:quinone oxidoreductase, EC 1.3.5.2
   orotate + a quinol <-> a quinone + (S)-dihydroorotate  (intracellular)
   Genes: BTF1_17715

65. (S)-dihydroorotate:NAD+ oxidoreductase, EC 1.3.1.14, 1.3.3.2, 1.3.99.11
   H(+) + NADH(2-) + orotate <-> (S)-dihydroorotate + NAD(+)  (intracellular)
   Genes: BTF1_17715

66. ATP:CDP phosphotransferase, EC 2.7.4.3, 2.7.4.6
   H(+) + CDP + ATP <-> CTP(3-) + ADP  (intracellular)
   Genes: BTF1_05280

67. ATP:CMP phosphotransferase, EC 2.7.4.14, 2.7.4.25, 2.7.4.3
   CDP + ADP <-> ATP + CMP  (intracellular)
   Genes: BTF1_05190

68. 2',3'-Cyclic UMP 3'-nucleotidohydrolase, EC 3.1.4.16
   H2O + 2',3'-cyclic UMP <-> H(+) + 3'-UMP  (intracellular)
   Genes: BTF1_11190 or BTF1_16475 or BTF1_18935

69. 2',3'-Cyclic CMP 3'-nucleotidohydrolase, EC 3.1.4.16
   H2O + 2',3'-cyclic CMP <-> H(+) + 3'-CMP  (intracellular)
   Genes: BTF1_11190 or BTF1_16475 or BTF1_18935

Subsystem: Pyrimidine metabolism